Lipopolysaccharide biosynthesis - Mycobacterium tuberculosis variant africanum
KEGG pathway maf00540
Organism: Mycobacterium tuberculosis variant africanum (Prokaryotes > Bacteria > Actinomycetota > Mycobacterium)
Genes are placed on KEGG's reference pathway by orthology. The organism may not use every step.
Class: Metabolism > Glycan biosynthesis and metabolism

Reactions:
  Sedoheptulose 7-phosphate <=> D-glycero-beta-D-manno-Heptose 7-phosphate (R05645, EC 5.3.1.28). Catalysed by D-sedoheptulose 7-phosphate isomerase: gmhA (MAF_01140).
  D-glycero-beta-D-manno-Heptose 1,7-bisphosphate => D-glycero-beta-D-manno-Heptose 1-phosphate. D-glycero-beta-D-manno-Heptose 1,7-bisphosphate + H2O <=> D-glycero-beta-D-manno-Heptose 1-phosphate + Orthophosphate (R05647, EC 3.1.3.82). Catalysed by D-glycero-D-manno-heptose 1,7-bisphosphate phosphatase: gmhB (MAF_01150).
  Sedoheptulose 7-phosphate <=> D-glycero-alpha-D-manno-Heptose 7-phosphate (R09769, EC 5.3.1.28). Catalysed by D-sedoheptulose 7-phosphate isomerase: gmhA.
  D-glycero-alpha-D-manno-Heptose 1,7-bisphosphate => D-glycero-alpha-D-manno-Heptose 1-phosphate. D-glycero-alpha-D-manno-Heptose 1,7-bisphosphate + H2O <=> D-glycero-alpha-D-manno-Heptose 1-phosphate + Orthophosphate (R09771, EC 3.1.3.83). Catalysed by D-glycero-D-manno-heptose 1,7-bisphosphate phosphatase: gmhB.
